Glutathione metabolism in Moraxella catarrhalis 7169
Subsystem of AGORA2 Moraxella catarrhalis 7169, a genome-scale metabolic model of Moraxella catarrhalis 7169, version 2.01. It holds 5 reactions and 10 genes.
Reactions are grouped by the subsystem they have in other AGORA2 strains.

- L-cysteinylglycine + H2O -> L-cysteine + Glycine in the cytoplasm. Alanyl Aminopeptidase (Cys-Gly) (EC 3.4.11.1, 3.4.11.2, 3.4.11.23, 3.4.13.-, 3.4.13.18), encoded by E9G_RS00510 or E9G_RS08460 or E9G_RS07935 or E9G_RS02345.
- ATP + L-cysteine + L-glutamate -> ADP + gamma-L-Glutamyl-L-cysteine + H+ + phosphate in the cytoplasm. Gamma-Glutamylcysteine Synthetase (EC 6.3.2.2), encoded by WP_036331983.1 or E9G_RS01585.
- ATP + gamma-L-Glutamyl-L-cysteine + Glycine -> ADP + Reduced glutathione + H+ + phosphate in the cytoplasm. Glutathione Synthetase (EC 6.3.2.3), encoded by E9G_RS02685.
- 2 Reduced glutathione + NADP+ <-> Oxidized glutathione + H+ + NADPH in the cytoplasm. glutathione disulfide reductase (EC 1.8.1.7), encoded by E9G_RS02610.
- N1,N8-Bis(glutathionyl)spermidine + Hydroperoxide <-> H2O + ROH + Trypanothione disulfide in the cytoplasm. trypanothione:hydroperoxide oxidoreductase, encoded by DQN50_RS05130 or ahpC.

Genes: E9G_RS00510, E9G_RS08460, E9G_RS07935, E9G_RS02345, WP_036331983.1, E9G_RS01585, E9G_RS02610, E9G_RS02685, DQN50_RS05130, ahpC